Pathway: Biotin metabolism - Yersinia pestis D106004
KEGG pathway ypd00780
Organism: Yersinia pestis D106004 (Prokaryotes > Bacteria > Enterobacteria > Yersinia)
The steps and any description are KEGG's general ones. This genome's genes are matched to them by orthology.
Class: Metabolism > Metabolism of cofactors and vitamins

Biotin biosynthesis, pimeloyl-ACP/CoA => biotin (module M00123, complete in this genome):
1. Pimeloyl-[acyl-carrier protein] => 8-Amino-7-oxononanoate. Pimeloyl-[acyl-carrier protein] + L-Alanine <=> 8-Amino-7-oxononanoate + Acyl-carrier protein + CO2 (R10124, EC 2.3.1.47). Catalysed by 8-amino-7-oxononanoate synthase: bioF (YPD4_1003).
2. New starting compound: Pimeloyl-CoA => 8-Amino-7-oxononanoate. Pimeloyl-CoA + L-Alanine <=> 8-Amino-7-oxononanoate + CoA + CO2 (R03210, EC 2.3.1.47). Catalysed by 8-amino-7-oxononanoate synthase: bioF.
3. 8-Amino-7-oxononanoate => 7,8-Diaminononanoate. S-Adenosyl-L-methionine + 8-Amino-7-oxononanoate <=> S-Adenosyl-4-methylthio-2-oxobutanoate + 7,8-Diaminononanoate (R03231, EC 2.6.1.62). Catalysed by adenosylmethionine---8-amino-7-oxononanoate aminotransferase: YPD4_1000.
4. 7,8-Diaminononanoate => Dethiobiotin. ATP + 7,8-Diaminononanoate + CO2 <=> ADP + Orthophosphate + Dethiobiotin (R03182, EC 6.3.3.3). Catalysed by dethiobiotin synthetase: bioD (YPD4_1995), bioD (YPD4_1005).
5. Dethiobiotin => Biotin. Dethiobiotin + Sulfur donor + 2 S-Adenosyl-L-methionine + 2 e- + 2 H+ <=> Biotin + 2 L-Methionine + 2 5'-Deoxyadenosine (R01078, EC 2.8.1.6). Catalysed by biotin synthase: bioB (YPD4_1002).

Pimeloyl-ACP biosynthesis, BioC-BioH pathway, malonyl-ACP => pimeloyl-ACP (module M00572, partly present):
1. Malonyl-[acyl-carrier protein] => Malonyl-[acp] methyl ester. S-Adenosyl-L-methionine + Malonyl-[acyl-carrier protein] <=> S-Adenosyl-L-homocysteine + Malonyl-[acp] methyl ester (R09543, EC 2.1.1.197). Catalysed by malonyl-CoA O-methyltransferase: bioC (YPD4_1004).
2. Malonyl-[acp] methyl ester => 3-Ketoglutaryl-[acp] methyl ester. Malonyl-[acp] methyl ester + Malonyl-[acyl-carrier protein] <=> 3-Ketoglutaryl-[acp] methyl ester + CO2 + Acyl-carrier protein (R10115, EC 2.3.1.179, 2.3.1.41). Catalysed by 3-oxoacyl-[acyl-carrier-protein] synthase I: YPD4_1292, fabB (YPD4_2532); 3-oxoacyl-[acyl-carrier-protein] synthase II: YPD4_2129, fabF (YPD4_1267).
3. 3-Ketoglutaryl-[acp] methyl ester => 3-Hydroxyglutaryl-[acp] methyl ester. 3-Ketoglutaryl-[acp] methyl ester + NADPH + H+ <=> 3-Hydroxyglutaryl-[acp] methyl ester + NADP+ (R10116, EC 1.1.1.100). Catalysed by 3-oxoacyl-[acyl-carrier protein] reductase: YPD4_2130, YPD4_1293.
4. 3-Hydroxyglutaryl-[acp] methyl ester => Enoylglutaryl-[acp] methyl ester. 3-Hydroxyglutaryl-[acp] methyl ester <=> Enoylglutaryl-[acp] methyl ester + H2O (R10117, EC 4.2.1.59). Catalysed by 3-hydroxyacyl-[acyl-carrier-protein] dehydratase: fabZ (YPD4_1291), fabZ (YPD4_0922).
5. Enoylglutaryl-[acp] methyl ester => Glutaryl-[acp] methyl ester. Reaction R10118. No gene is listed for this step.
6. Glutaryl-[acp] methyl ester => 3-Ketopimeloyl-[acp] methyl ester. Glutaryl-[acp] methyl ester + Malonyl-[acyl-carrier protein] <=> 3-Ketopimeloyl-[acp] methyl ester + CO2 + Acyl-carrier protein (R10119, EC 2.3.1.179, 2.3.1.41). Catalysed by 3-oxoacyl-[acyl-carrier-protein] synthase I: YPD4_1292, fabB; 3-oxoacyl-[acyl-carrier-protein] synthase II: YPD4_2129, fabF.
7. 3-Ketopimeloyl-[acp] methyl ester => 3-Hydroxypimeloyl-[acp] methyl ester. 3-Ketopimeloyl-[acp] methyl ester + NADPH + H+ <=> 3-Hydroxypimeloyl-[acp] methyl ester + NADP+ (R10120, EC 1.1.1.100). Catalysed by 3-oxoacyl-[acyl-carrier protein] reductase: YPD4_2130, YPD4_1293.
8. 3-Hydroxypimeloyl-[acp] methyl ester => Enoylpimeloyl-[acp] methyl ester. 3-Hydroxypimeloyl-[acp] methyl ester <=> Enoylpimeloyl-[acp] methyl ester + H2O (R10121, EC 4.2.1.59). Catalysed by 3-hydroxyacyl-[acyl-carrier-protein] dehydratase: fabZ.
9. Enoylpimeloyl-[acp] methyl ester => Pimeloyl-[acyl-carrier protein] methyl ester. Reaction R10122. No gene is listed for this step.
10. Pimeloyl-[acyl-carrier protein] methyl ester => Pimeloyl-[acyl-carrier protein]. Pimeloyl-[acyl-carrier protein] methyl ester + H2O <=> Pimeloyl-[acyl-carrier protein] + Methanol (R09725, EC 3.1.1.85). Catalysed by pimeloyl-[acyl-carrier protein] methyl ester esterase: bioH (YPD4_0113).

Further reactions:
- 8-Amino-7-(carboxyamino)nonanoate => Dethiobiotin. 8-Amino-7-(carboxyamino)nonanoate + ATP <=> Dethiobiotin + ADP + Orthophosphate (R12934, EC 6.3.3.3). Catalysed by dethiobiotin synthetase: bioD.
- Biotin => Biotinyl-5'-AMP. ATP + Biotin <=> Diphosphate + Biotinyl-5'-AMP (R01074, EC 6.3.4.15). Catalysed by BirA family transcriptional regulator, biotin operon repressor / biotin---[acetyl-CoA-carboxylase] ligase: birA (YPD4_3309).
- Biotinyl-5'-AMP => Holo-[carboxylase]. Biotinyl-5'-AMP + Apo-[carboxylase] <=> AMP + Holo-[carboxylase] (R05145, EC 6.3.4.15). Catalysed by BirA family transcriptional regulator, biotin operon repressor / biotin---[acetyl-CoA-carboxylase] ligase: birA.
- Biotin sulfoxide => Biotin. Biotin sulfoxide + NADPH + H+ <=> Biotin + NADP+ + H2O (R10127, EC 1.-.-.-). Catalysed by biotin/methionine sulfoxide reductase: bisC (YPD4_0869).

Modules complete in this genome:
- Biotin biosynthesis, pimeloyl-ACP/CoA => biotin (M00123)
